One subsystem of AGORA2 Acinetobacter haemolyticus TG21157, a genome-scale metabolic model of Acinetobacter haemolyticus TG21157, version 2.01: 12 reactions and 17 genes.

- D-glutamine + H2O <=> D-Glutamate + Ammonium in the cytosol. D-Glutamine amidohydrolase, encoded by WP_008941721.1.
- D-Glutamate <=> 5-Oxo-D-proline + H2O in the cytosol. D-Glutamate hydro-lyase (cyclizing), encoded by B795_RS0116205 or pheA [WP_008941534.1].
- D-Glutamate <=> L-glutamate in the cytosol. glutamate racemase (EC 5.1.1.3), encoded by 1221299.3.966.peg.
- ATP + L-glutamate + H+ <=> ADP + L-Glutamyl 1-phosphate in the cytosol. ATP:L-glutamate 1-phosphotransferase, encoded by B795_RS0109160 or DS737_RS07230 [WP_005090121.1].
- ATP + L-glutamate + Ammonium => ADP + L-glutamine + H+ + phosphate in the cytosol. Glutamine Synthetase (EC 6.3.1.2), encoded by 1221299.3.2139_18.peg.
- 2 L-glutamate + NADP+ <=> 2-Oxoglutarate + L-glutamine + H+ + NADPH in the cytosol. L-Glutamate:NADP+ oxidoreductase (transaminating) (EC 1.4.1.13), encoded by B795_RS0104515 and B795_RS0104520.
- 4-Aminobutanoate + 2-Oxoglutarate => L-glutamate + Succinic semialdehyde in the cytosol. 4-aminobutyrate transaminase (EC 2.6.1.19), encoded by B795_RS0112690.
- L-glutamate + H2O + NAD+ => 2-Oxoglutarate + H+ + NADH + Ammonium in the cytosol. glutamate dehydrogenase (NAD) (EC 1.4.1.4), encoded by 1221299.3.1483.peg or 1221299.3.296.peg.
- L-glutamate + H2O + NADP+ <=> 2-Oxoglutarate + H+ + NADPH + Ammonium in the cytosol. glutamate dehydrogenase (NADP) (EC 1.4.1.4), encoded by 1221299.3.1483.peg or 1221299.3.296.peg or 1221299.3.481_8.peg or 1221299.3.485_8.peg.
- 2-Oxoglutarate + L-glutamine + H+ + NADH => 2 L-glutamate + NAD+ in the cytosol. glutamate synthase (NADH2) (EC 1.4.1.13), encoded by 1221299.3.858_2.peg or 1221299.3.859_1.peg.
- 1-Pyrroline-5-carboxylate + 2 H2O + NAD+ => L-glutamate + H+ + NADH in the cytosol. 1-pyrroline-5-carboxylate dehydrogenase (EC 1.5.1.12), encoded by B795_RS0110265.
- L-Glutamate 5-semialdehyde + H2O + NAD+ => L-glutamate + 2 H+ + NADH in the cytosol. 1-pyrroline-5-carboxylate dehydrogenase (EC 1.5.1.12), encoded by B795_RS0110265.

Subsystem: Glutamate metabolism